A KEGG organism pathway
Organism: Phreatobacter stygius (Prokaryotes > Bacteria > Alphaproteobacteria > Phreatobacter) (part 1 of 3)
Genes are placed on KEGG's reference pathway by orthology. The organism may not use every step.

Reaction sequence 1
1) Pyruvate <=> (S)-2-Acetolactate. (S)-2-Acetolactate + CO2 <=> 2 Pyruvate (R00226, EC 2.2.1.6). Catalysed by acetolactate synthase I/II/III large subunit: E8M01_08255, E8M01_10305, E8M01_15250, E8M01_18225, E8M01_18905, E8M01_19915, E8M01_20495, E8M01_22440, E8M01_24740, E8M01_31340; acetolactate synthase I/III small subunit: ilvN (E8M01_18900).
2) (S)-2-Acetolactate <=> 3-Hydroxy-3-methyl-2-oxobutanoic acid (R05071, EC 1.1.1.86). Catalysed by ketol-acid reductoisomerase: ilvC (E8M01_18890).
3) 3-Hydroxy-3-methyl-2-oxobutanoic acid <=> (R)-2,3-Dihydroxy-3-methylbutanoate. (R)-2,3-Dihydroxy-3-methylbutanoate + NADP+ <=> 3-Hydroxy-3-methyl-2-oxobutanoic acid + NADPH + H+ (R04440, EC 1.1.1.86). Catalysed by ketol-acid reductoisomerase: ilvC.
  Alternative to steps 2-3: (S)-2-Acetolactate => (R)-2,3-Dihydroxy-3-methylbutanoate. (R)-2,3-Dihydroxy-3-methylbutanoate + NADP+ <=> (S)-2-Acetolactate + NADPH + H+ (R04439, EC 1.1.1.86). Catalysed by ketol-acid reductoisomerase: ilvC.
4) (R)-2,3-Dihydroxy-3-methylbutanoate <=> 3-Methyl-2-oxobutanoic acid. (R)-2,3-Dihydroxy-3-methylbutanoate <=> 3-Methyl-2-oxobutanoic acid + H2O (R04441, EC 4.2.1.9). Catalysed by dihydroxy-acid dehydratase: ilvD (E8M01_06415), ilvD (E8M01_33965).
5) 3-Methyl-2-oxobutanoic acid <=> L-Valine. L-Valine + 2-Oxoglutarate <=> 3-Methyl-2-oxobutanoic acid + L-Glutamate (R01214, EC 2.6.1.42). Catalysed by branched-chain amino acid aminotransferase: E8M01_05300, E8M01_21130.
6) New starting compound: 2-Oxobutanoate <=> (S)-2-Aceto-2-hydroxybutanoate. Pyruvate + 2-Oxobutanoate <=> (S)-2-Aceto-2-hydroxybutanoate + CO2 (R08648, EC 2.2.1.6). Catalysed by acetolactate synthase I/II/III large subunit: E8M01_08255, E8M01_10305, E8M01_15250, E8M01_18225, E8M01_18905, E8M01_19915, E8M01_20495, E8M01_22440, E8M01_24740, E8M01_31340; acetolactate synthase I/III small subunit: ilvN.
7) (S)-2-Aceto-2-hydroxybutanoate <=> (R)-3-Hydroxy-3-methyl-2-oxopentanoate (R05069, EC 1.1.1.86). Catalysed by ketol-acid reductoisomerase: ilvC.
8) (R)-3-Hydroxy-3-methyl-2-oxopentanoate <=> (R)-2,3-Dihydroxy-3-methylpentanoate. (R)-2,3-Dihydroxy-3-methylpentanoate + NADP+ <=> (R)-3-Hydroxy-3-methyl-2-oxopentanoate + NADPH + H+ (R05068, EC 1.1.1.86). Catalysed by ketol-acid reductoisomerase: ilvC.
9) (R)-2,3-Dihydroxy-3-methylpentanoate <=> (S)-3-Methyl-2-oxopentanoic acid. (R)-2,3-Dihydroxy-3-methylpentanoate <=> (S)-3-Methyl-2-oxopentanoic acid + H2O (R05070, EC 4.2.1.9). Catalysed by dihydroxy-acid dehydratase: ilvD.
10) (S)-3-Methyl-2-oxopentanoic acid <=> L-Isoleucine. L-Isoleucine + 2-Oxoglutarate <=> (S)-3-Methyl-2-oxopentanoic acid + L-Glutamate (R02199, EC 2.6.1.42). Catalysed by branched-chain amino acid aminotransferase: E8M01_05300, E8M01_21130.

Reaction sequence 2
1) 5-Phospho-alpha-D-ribose 1-diphosphate <=> 1-(5-Phospho-D-ribosyl)-ATP. 1-(5-Phospho-D-ribosyl)-ATP + Diphosphate <=> ATP + 5-Phospho-alpha-D-ribose 1-diphosphate (R01071, EC 2.4.2.17). Catalysed by ATP phosphoribosyltransferase: E8M01_16580.
2) 1-(5-Phospho-D-ribosyl)-ATP <=> Phosphoribosyl-AMP. 1-(5-Phospho-D-ribosyl)-ATP + H2O <=> Phosphoribosyl-AMP + Diphosphate (R04035, EC 3.6.1.31). Catalysed by phosphoribosyl-ATP pyrophosphohydrolase: hisE (E8M01_11305), E8M01_14015.
3) Phosphoribosyl-AMP <=> 5-(5-Phospho-D-ribosylaminoformimino)-1-(5-phosphoribosyl)-imidazole-4-carboxamide. Phosphoribosyl-AMP + H2O <=> 5-(5-Phospho-D-ribosylaminoformimino)-1-(5-phosphoribosyl)-imidazole-4-carboxamide (R04037, EC 3.5.4.19). Catalysed by phosphoribosyl-AMP cyclohydrolase: hisI (E8M01_00210).
4) 5-(5-Phospho-D-ribosylaminoformimino)-1-(5-phosphoribosyl)-imidazole-4-carboxamide <=> N-(5'-Phospho-D-1'-ribulosylformimino)-5-amino-1-(5''-phospho-D-ribosyl)-4-imidazolecarboxamide (R04640, EC 5.3.1.16). Catalysed by phosphoribosylformimino-5-aminoimidazole carboxamide ribotide isomerase: hisA (E8M01_12455).
5) N-(5'-Phospho-D-1'-ribulosylformimino)-5-amino-1-(5''-phospho-D-ribosyl)-4-imidazolecarboxamide <=> D-erythro-1-(Imidazol-4-yl)glycerol 3-phosphate. N-(5'-Phospho-D-1'-ribulosylformimino)-5-amino-1-(5''-phospho-D-ribosyl)-4-imidazolecarboxamide + L-Glutamine <=> D-erythro-1-(Imidazol-4-yl)glycerol 3-phosphate + 1-(5'-Phosphoribosyl)-5-amino-4-imidazolecarboxamide + L-Glutamate (R04558, EC 4.3.2.10). Catalysed by imidazole glycerol-phosphate synthase subunit HisF: hisF (E8M01_12460); imidazole glycerol-phosphate synthase subunit HisH: hisH (E8M01_12450).
6) D-erythro-1-(Imidazol-4-yl)glycerol 3-phosphate <=> 3-(Imidazol-4-yl)-2-oxopropyl phosphate. D-erythro-1-(Imidazol-4-yl)glycerol 3-phosphate <=> 3-(Imidazol-4-yl)-2-oxopropyl phosphate + H2O (R03457, EC 4.2.1.19). Catalysed by imidazoleglycerol-phosphate dehydratase: hisB (E8M01_12440).
7) 3-(Imidazol-4-yl)-2-oxopropyl phosphate <=> L-Histidinol phosphate. L-Histidinol phosphate + 2-Oxoglutarate <=> 3-(Imidazol-4-yl)-2-oxopropyl phosphate + L-Glutamate (R03243, EC 2.6.1.9). Catalysed by histidinol-phosphate aminotransferase: E8M01_09515, E8M01_20350.
8) L-Histidinol phosphate <=> L-Histidinol. L-Histidinol phosphate + H2O <=> L-Histidinol + Orthophosphate (R03013, EC 3.1.3.15). Catalysed by histidinol-phosphatase: hisN (E8M01_06090).
9) L-Histidinol <=> L-Histidinal. L-Histidinol + NAD+ <=> L-Histidinal + NADH + H+ (R03012, EC 1.1.1.23). Catalysed by histidinol dehydrogenase: hisD (E8M01_15325).
10) L-Histidinal <=> L-Histidine. L-Histidinal + H2O + NAD+ <=> L-Histidine + NADH + H+ (R01163, EC 1.1.1.23). Catalysed by histidinol dehydrogenase: hisD.

Reaction sequence 3
1) Phosphoenolpyruvate + D-Erythrose 4-phosphate <=> 2-Dehydro-3-deoxy-D-arabino-heptonate 7-phosphate. Phosphoenolpyruvate + D-Erythrose 4-phosphate + H2O <=> 2-Dehydro-3-deoxy-D-arabino-heptonate 7-phosphate + Orthophosphate (R01826, EC 2.5.1.54). Catalysed by 3-deoxy-7-phosphoheptulonate synthase: E8M01_15640.
2) 2-Dehydro-3-deoxy-D-arabino-heptonate 7-phosphate <=> 3-Dehydroquinate. 2-Dehydro-3-deoxy-D-arabino-heptonate 7-phosphate <=> 3-Dehydroquinate + Orthophosphate (R03083, EC 4.2.3.4). Catalysed by 3-dehydroquinate synthase: E8M01_09475.
3) 3-Dehydroquinate <=> 3-Dehydroshikimate. 3-Dehydroquinate <=> 3-Dehydroshikimate + H2O (R03084, EC 4.2.1.10). Catalysed by 3-dehydroquinate dehydratase II: E8M01_25640, aroQ (E8M01_33080).
4) 3-Dehydroshikimate <=> Shikimate. Shikimate + NADP+ <=> 3-Dehydroshikimate + NADPH + H+ (R02413, EC 1.1.1.25). Catalysed by shikimate dehydrogenase: E8M01_12275.
5) Shikimate <=> Shikimate 3-phosphate. ATP + Shikimate <=> ADP + Shikimate 3-phosphate (R02412, EC 2.7.1.71). Catalysed by shikimate kinase: E8M01_09470.
6) Shikimate 3-phosphate <=> 5-O-(1-Carboxyvinyl)-3-phosphoshikimate. Phosphoenolpyruvate + Shikimate 3-phosphate <=> Orthophosphate + 5-O-(1-Carboxyvinyl)-3-phosphoshikimate (R03460, EC 2.5.1.19). Catalysed by 3-phosphoshikimate 1-carboxyvinyltransferase: aroA (E8M01_09925).
7) 5-O-(1-Carboxyvinyl)-3-phosphoshikimate <=> Chorismate. 5-O-(1-Carboxyvinyl)-3-phosphoshikimate <=> Chorismate + Orthophosphate (R01714, EC 4.2.3.5). Catalysed by chorismate synthase: aroC (E8M01_19250).

Reaction sequence 4
1) Chorismate <=> Anthranilate. Chorismate + Ammonia <=> Anthranilate + Pyruvate + H2O (R00985, EC 4.1.3.27). Catalysed by anthranilate synthase component I: E8M01_18040, trpE (E8M01_32895); anthranilate synthase component II: E8M01_32900. Alternatively: Chorismate + L-Glutamine <=> Anthranilate + Pyruvate + L-Glutamate (R00986, EC 4.1.3.27). Catalysed by anthranilate synthase component I: E8M01_18040, trpE; anthranilate synthase component II: E8M01_32900.
2) Anthranilate <=> N-(5-Phospho-D-ribosyl)anthranilate. N-(5-Phospho-D-ribosyl)anthranilate + Diphosphate <=> Anthranilate + 5-Phospho-alpha-D-ribose 1-diphosphate (R01073, EC 2.4.2.18). Catalysed by anthranilate phosphoribosyltransferase: trpD (E8M01_32905).
3) N-(5-Phospho-D-ribosyl)anthranilate <=> 1-(2-Carboxyphenylamino)-1-deoxy-D-ribulose 5-phosphate (R03509, EC 5.3.1.24). Catalysed by phosphoribosylanthranilate isomerase: E8M01_12500, E8M01_21895.
4) 1-(2-Carboxyphenylamino)-1-deoxy-D-ribulose 5-phosphate <=> Indoleglycerol phosphate. 1-(2-Carboxyphenylamino)-1-deoxy-D-ribulose 5-phosphate <=> Indoleglycerol phosphate + CO2 + H2O (R03508, EC 4.1.1.48). Catalysed by indole-3-glycerol phosphate synthase: trpC (E8M01_32910).
5) Indoleglycerol phosphate <=> L-Tryptophan. L-Serine + Indoleglycerol phosphate <=> L-Tryptophan + D-Glyceraldehyde 3-phosphate + H2O (R02722, EC 4.2.1.20). Catalysed by tryptophan synthase alpha chain: E8M01_21885; tryptophan synthase beta chain: trpB (E8M01_21890).

Reaction sequence 5
1) L-Aspartate <=> 4-Phospho-L-aspartate. ATP + L-Aspartate <=> ADP + 4-Phospho-L-aspartate (R00480, EC 2.7.2.4). Catalysed by aspartate kinase: E8M01_10355.
2) 4-Phospho-L-aspartate <=> L-Aspartate 4-semialdehyde. L-Aspartate 4-semialdehyde + Orthophosphate + NADP+ <=> 4-Phospho-L-aspartate + NADPH + H+ (R02291, EC 1.2.1.11). Catalysed by aspartate-semialdehyde dehydrogenase: E8M01_10865.
3) L-Aspartate 4-semialdehyde <=> L-Homoserine. L-Homoserine + NAD+ <=> L-Aspartate 4-semialdehyde + NADH + H+ (R01773, EC 1.1.1.3). Catalysed by homoserine dehydrogenase: E8M01_32585. Alternatively: L-Homoserine + NADP+ <=> L-Aspartate 4-semialdehyde + NADPH + H+ (R01775, EC 1.1.1.3). Catalysed by homoserine dehydrogenase: E8M01_32585.
4) L-Homoserine <=> O-Phospho-L-homoserine. ATP + L-Homoserine <=> ADP + O-Phospho-L-homoserine (R01771, EC 2.7.1.39). Catalysed by homoserine kinase type II: E8M01_04370.
5) O-Phospho-L-homoserine <=> L-Threonine. O-Phospho-L-homoserine + H2O <=> L-Threonine + Orthophosphate (R01466, EC 4.2.3.1). Catalysed by threonine synthase: E8M01_19555, E8M01_25035.

Reaction sequence 6
1) 3-Methyl-2-oxobutanoic acid + Acetyl-CoA <=> alpha-Isopropylmalate. alpha-Isopropylmalate + CoA <=> Acetyl-CoA + 3-Methyl-2-oxobutanoic acid + H2O (R01213, EC 2.3.3.13). Catalysed by 2-isopropylmalate synthase: E8M01_16205, leuA (E8M01_25810), E8M01_27005.
2) alpha-Isopropylmalate <=> (2R,3S)-3-Isopropylmalate. alpha-Isopropylmalate <=> 2-Isopropylmaleate + H2O (R03968, EC 4.2.1.33). Catalysed by 3-isopropylmalate/(R)-2-methylmalate dehydratase large subunit: leuC (E8M01_08655), leuC (E8M01_09265), leuC (E8M01_27875); 3-isopropylmalate/(R)-2-methylmalate dehydratase small subunit: leuD (E8M01_09260), leuD (E8M01_09500), leuD (E8M01_27870). Then: (2R,3S)-3-Isopropylmalate <=> 2-Isopropylmaleate + H2O (R04001, EC 4.2.1.33). Catalysed by 3-isopropylmalate/(R)-2-methylmalate dehydratase large subunit: leuC; 3-isopropylmalate/(R)-2-methylmalate dehydratase small subunit: leuD.
3) (2R,3S)-3-Isopropylmalate => 4-Methyl-2-oxopentanoate. (2R,3S)-3-Isopropylmalate + NAD+ <=> (2S)-2-Isopropyl-3-oxosuccinate + NADH + H+ (R04426, EC 1.1.1.85). Catalysed by 3-isopropylmalate dehydrogenase: leuB (E8M01_10200). Then: 4-Methyl-2-oxopentanoate + CO2 <=> (2S)-2-Isopropyl-3-oxosuccinate (R01652). Non-enzymatic.

Reaction sequence 7
1) D-Glucose 1-phosphate <=> dTDP-glucose. dTTP + D-Glucose 1-phosphate <=> Diphosphate + dTDP-glucose (R02328, EC 2.7.7.24). Catalysed by glucose-1-phosphate thymidylyltransferase: rfbA (E8M01_19725).
2) dTDP-glucose <=> dTDP-4-oxo-6-deoxy-D-glucose. dTDP-glucose <=> dTDP-4-oxo-6-deoxy-D-glucose + H2O (R06513, EC 4.2.1.46). Catalysed by dTDP-glucose 4,6-dehydratase: E8M01_02365, rfbB (E8M01_19715).
3) dTDP-4-oxo-6-deoxy-D-glucose <=> dTDP-4-dehydro-beta-L-rhamnose (R06514, EC 5.1.3.13). Catalysed by dTDP-4-dehydrorhamnose 3,5-epimerase: E8M01_02440, rfbC (E8M01_19710).
4) dTDP-4-dehydro-beta-L-rhamnose <=> dTDP-L-rhamnose. dTDP-L-rhamnose + NADP+ <=> dTDP-4-dehydro-beta-L-rhamnose + NADPH + H+ (R02777, EC 1.1.1.133). Catalysed by dTDP-4-dehydrorhamnose reductase: E8M01_02300, rfbD (E8M01_19720).

Reaction sequence 8
1) L-Serine <=> O-Acetyl-L-serine. L-Serine + Acetyl-CoA <=> O-Acetyl-L-serine + CoA (R00586, EC 2.3.1.30). Catalysed by serine O-acetyltransferase: cysE (E8M01_00265), cysE (E8M01_12680).
2) O-Acetyl-L-serine + Hydrogen sulfide <=> L-Cysteine. O-Acetyl-L-serine + Hydrogen sulfide <=> L-Cysteine + Acetate (R00897, EC 2.5.1.47). Catalysed by cysteine synthase: cysK (E8M01_04145), E8M01_29535, E8M01_34095.

Reaction sequence 9 (genes listed for only part of it)
1) GTP <=> 2,5-Diamino-6-(5-phospho-D-ribosylamino)pyrimidin-4(3H)-one. GTP + 4 H2O <=> Formate + 2,5-Diamino-6-(5-phospho-D-ribosylamino)pyrimidin-4(3H)-one + 2 Orthophosphate (R00425, EC 3.5.4.25). Catalysed by GTP cyclohydrolase II: ribA (E8M01_05055); 3,4-dihydroxy 2-butanone 4-phosphate synthase / GTP cyclohydrolase II: ribB (E8M01_19255).
2) 2,5-Diamino-6-(5-phospho-D-ribosylamino)pyrimidin-4(3H)-one <=> 5-Amino-6-(5'-phosphoribosylamino)uracil. 2,5-Diamino-6-(5-phospho-D-ribosylamino)pyrimidin-4(3H)-one + H2O <=> 5-Amino-6-(5'-phosphoribosylamino)uracil + Ammonia (R03459, EC 3.5.4.26). Catalysed by diaminohydroxyphosphoribosylaminopyrimidine deaminase / 5-amino-6-(5-phosphoribosylamino)uracil reductase: E8M01_05050, ribD (E8M01_27135).
3) 5-Amino-6-(5'-phosphoribosylamino)uracil <=> 5-Amino-6-(5'-phospho-D-ribitylamino)uracil. 5-Amino-6-(5'-phospho-D-ribitylamino)uracil + NADP+ <=> 5-Amino-6-(5'-phosphoribosylamino)uracil + NADPH + H+ (R03458, EC 1.1.1.193). Catalysed by diaminohydroxyphosphoribosylaminopyrimidine deaminase / 5-amino-6-(5-phosphoribosylamino)uracil reductase: E8M01_05050, ribD.
4) 5-Amino-6-(5'-phospho-D-ribitylamino)uracil <=> 5-Amino-6-(1-D-ribitylamino)uracil. Reaction R07280. No gene is listed for this step.
5) New starting compound: D-Ribulose 5-phosphate <=> L-3,4-Dihydroxybutan-2-one 4-phosphate. D-Ribulose 5-phosphate <=> L-3,4-Dihydroxybutan-2-one 4-phosphate + Formate (R07281, EC 4.1.99.12). Catalysed by 3,4-dihydroxy 2-butanone 4-phosphate synthase / GTP cyclohydrolase II: ribB.
6) 5-Amino-6-(1-D-ribitylamino)uracil + L-3,4-Dihydroxybutan-2-one 4-phosphate <=> 6,7-Dimethyl-8-(D-ribityl)lumazine. 5-Amino-6-(1-D-ribitylamino)uracil + L-3,4-Dihydroxybutan-2-one 4-phosphate <=> 6,7-Dimethyl-8-(D-ribityl)lumazine + 2 H2O + Orthophosphate (R04457, EC 2.5.1.78). Catalysed by 6,7-dimethyl-8-ribityllumazine synthase: E8M01_27145.
7) 6,7-Dimethyl-8-(D-ribityl)lumazine <=> Riboflavin. 2 6,7-Dimethyl-8-(D-ribityl)lumazine <=> Riboflavin + 5-Amino-6-(1-D-ribitylamino)uracil (R00066, EC 2.5.1.9). Catalysed by riboflavin synthase: E8M01_27140.
8) Riboflavin <=> FMN. ATP + Riboflavin <=> ADP + FMN (R00549, EC 2.7.1.26). Catalysed by riboflavin kinase / FMN adenylyltransferase: E8M01_16995.
9) FMN <=> FAD. ATP + FMN <=> Diphosphate + FAD (R00161, EC 2.7.7.2). Catalysed by riboflavin kinase / FMN adenylyltransferase: E8M01_16995.

Reaction sequence 10 (genes listed for only part of it)
1) L-Glutamate <=> L-Glutamyl-tRNA(Glu). tRNA(Glu) + L-Glutamate + ATP <=> L-Glutamyl-tRNA(Glu) + Diphosphate + AMP (R05578, EC 6.1.1.17). Catalysed by glutamyl-tRNA synthetase: E8M01_31855.
2) L-Glutamyl-tRNA(Glu) <=> (S)-4-Amino-5-oxopentanoate. Reaction R04109. No gene is listed for this step.
3) (S)-4-Amino-5-oxopentanoate <=> 5-Aminolevulinate. 5-Aminolevulinate <=> (S)-4-Amino-5-oxopentanoate (R02272, EC 5.4.3.8). Catalysed by glutamate-1-semialdehyde 2,1-aminomutase: E8M01_10025, E8M01_19940, E8M01_31245.
4) 5-Aminolevulinate <=> Porphobilinogen. 2 5-Aminolevulinate <=> Porphobilinogen + 2 H2O (R00036, EC 4.2.1.24). Catalysed by porphobilinogen synthase: hemB (E8M01_27060).
5) Porphobilinogen <=> Hydroxymethylbilane. 4 Porphobilinogen + H2O <=> Hydroxymethylbilane + 4 Ammonia (R00084, EC 2.5.1.61). Catalysed by hydroxymethylbilane synthase: hemC (E8M01_12180).
6) Hydroxymethylbilane <=> Uroporphyrinogen III. Hydroxymethylbilane <=> Uroporphyrinogen III + H2O (R03165, EC 4.2.1.75). Catalysed by uroporphyrinogen-III synthase: E8M01_12185.
7) Uroporphyrinogen III <=> Coproporphyrinogen III. Uroporphyrinogen III <=> Coproporphyrinogen III + 4 CO2 (R03197, EC 4.1.1.37). Catalysed by uroporphyrinogen decarboxylase: E8M01_12260.
8) Coproporphyrinogen III <=> Protoporphyrinogen IX. Coproporphyrinogen III + Oxygen <=> Protoporphyrinogen IX + 2 CO2 + 2 H2O (R03220, EC 1.3.3.3). Catalysed by coproporphyrinogen III oxidase: hemF (E8M01_20430).
9) Protoporphyrinogen IX => Protoporphyrin. Reaction R03222 or R09489 or R12605. No gene is listed for this step.
10) Protoporphyrin <=> Heme. Protoporphyrin + Fe2+ <=> Heme + 2 H+ (R00310, EC 4.98.1.1). Catalysed by protoporphyrin/coproporphyrin ferrochelatase: E8M01_10595.

Reaction sequence 11 (genes listed for only part of it)
1) D-Glyceraldehyde 3-phosphate + Pyruvate <=> 1-Deoxy-D-xylulose 5-phosphate. Pyruvate + D-Glyceraldehyde 3-phosphate <=> 1-Deoxy-D-xylulose 5-phosphate + CO2 (R05636, EC 2.2.1.7). Catalysed by 1-deoxy-D-xylulose-5-phosphate synthase: E8M01_19310.
2) 1-Deoxy-D-xylulose 5-phosphate <=> 2-C-Methyl-D-erythritol 4-phosphate. 2-C-Methyl-D-erythritol 4-phosphate + NADP+ <=> 1-Deoxy-D-xylulose 5-phosphate + NADPH + H+ (R05688, EC 1.1.1.267). Catalysed by 1-deoxy-D-xylulose-5-phosphate reductoisomerase: E8M01_31900.
3) 2-C-Methyl-D-erythritol 4-phosphate <=> 4-(Cytidine 5'-diphospho)-2-C-methyl-D-erythritol. 2-C-Methyl-D-erythritol 4-phosphate + CTP <=> 4-(Cytidine 5'-diphospho)-2-C-methyl-D-erythritol + Diphosphate (R05633, EC 2.7.7.60). Catalysed by 2-C-methyl-D-erythritol 4-phosphate cytidylyltransferase / 2-C-methyl-D-erythritol 2,4-cyclodiphosphate synthase: E8M01_31570.
4) 4-(Cytidine 5'-diphospho)-2-C-methyl-D-erythritol <=> 2-Phospho-4-(cytidine 5'-diphospho)-2-C-methyl-D-erythritol. 4-(Cytidine 5'-diphospho)-2-C-methyl-D-erythritol + ATP <=> 2-Phospho-4-(cytidine 5'-diphospho)-2-C-methyl-D-erythritol + ADP (R05634, EC 2.7.1.148). Catalysed by 4-diphosphocytidyl-2-C-methyl-D-erythritol kinase: E8M01_02960.
5) 2-Phospho-4-(cytidine 5'-diphospho)-2-C-methyl-D-erythritol <=> 2-C-Methyl-D-erythritol 2,4-cyclodiphosphate. 2-Phospho-4-(cytidine 5'-diphospho)-2-C-methyl-D-erythritol <=> 2-C-Methyl-D-erythritol 2,4-cyclodiphosphate + CMP (R05637, EC 4.6.1.12). Catalysed by 2-C-methyl-D-erythritol 4-phosphate cytidylyltransferase / 2-C-methyl-D-erythritol 2,4-cyclodiphosphate synthase: E8M01_31570.
6) 2-C-Methyl-D-erythritol 2,4-cyclodiphosphate <=> 1-Hydroxy-2-methyl-2-butenyl 4-diphosphate. 2-C-Methyl-D-erythritol 2,4-cyclodiphosphate + 2 Reduced ferredoxin <=> 1-Hydroxy-2-methyl-2-butenyl 4-diphosphate + H2O + 2 Oxidized ferredoxin (R08689, EC 1.17.7.1). Catalysed by (E)-4-hydroxy-3-methylbut-2-enyl-diphosphate synthase: ispG (E8M01_09770). Alternatively: 1-Hydroxy-2-methyl-2-butenyl 4-diphosphate + H2O + Oxidized flavodoxin <=> 2-C-Methyl-D-erythritol 2,4-cyclodiphosphate + Reduced flavodoxin (R10859, EC 1.17.7.3). Catalysed by (E)-4-hydroxy-3-methylbut-2-enyl-diphosphate synthase: ispG.
7) 1-Hydroxy-2-methyl-2-butenyl 4-diphosphate <=> Isopentenyl diphosphate. 1-Hydroxy-2-methyl-2-butenyl 4-diphosphate + 2 Reduced ferredoxin + 2 H+ <=> Isopentenyl diphosphate + 2 Oxidized ferredoxin + H2O (R05884, EC 1.17.7.4). Catalysed by 4-hydroxy-3-methylbut-2-en-1-yl diphosphate reductase: ispH (E8M01_04365).
8) Isopentenyl diphosphate <=> Dimethylallyl diphosphate. Reaction R01123. No gene is listed for this step.

Reaction sequence 12 (genes listed for only part of it)
1) L-Aspartate <=> 4-Phospho-L-aspartate. Reaction R00480 (E8M01_10355), as in step 1 of reaction sequence 5.
2) 4-Phospho-L-aspartate <=> L-Aspartate 4-semialdehyde. Reaction R02291 (E8M01_10865), as in step 2 of reaction sequence 5.
3) L-Aspartate 4-semialdehyde <=> (2S,4S)-4-Hydroxy-2,3,4,5-tetrahydrodipicolinate. L-Aspartate 4-semialdehyde + Pyruvate <=> (2S,4S)-4-Hydroxy-2,3,4,5-tetrahydrodipicolinate + H2O (R10147, EC 4.3.3.7). Catalysed by 4-hydroxy-tetrahydrodipicolinate synthase: E8M01_04545, E8M01_16605, E8M01_16715, E8M01_21565, E8M01_24305, E8M01_25395, E8M01_25475, E8M01_26935, E8M01_29975.
4) (2S,4S)-4-Hydroxy-2,3,4,5-tetrahydrodipicolinate <=> 2,3,4,5-Tetrahydrodipicolinate. 2,3,4,5-Tetrahydrodipicolinate + NAD+ + H2O <=> (2S,4S)-4-Hydroxy-2,3,4,5-tetrahydrodipicolinate + NADH + H+ (R04198, EC 1.17.1.8). Catalysed by 4-hydroxy-tetrahydrodipicolinate reductase: E8M01_08700, dapB (E8M01_32590). Alternatively: 2,3,4,5-Tetrahydrodipicolinate + NADP+ + H2O <=> (2S,4S)-4-Hydroxy-2,3,4,5-tetrahydrodipicolinate + NADPH + H+ (R04199, EC 1.17.1.8). Catalysed by 4-hydroxy-tetrahydrodipicolinate reductase: E8M01_08700, dapB.
5) 2,3,4,5-Tetrahydrodipicolinate <=> LL-2,6-Diaminoheptanedioate. Reaction R07613. No gene is listed for this step.
6) LL-2,6-Diaminoheptanedioate <=> meso-2,6-Diaminoheptanedioate (R02735, EC 5.1.1.7). Catalysed by diaminopimelate epimerase: E8M01_10175.
7) meso-2,6-Diaminoheptanedioate <=> L-Lysine. meso-2,6-Diaminoheptanedioate <=> L-Lysine + CO2 (R00451, EC 4.1.1.20). Catalysed by diaminopimelate decarboxylase: E8M01_09110, lysA (E8M01_10855).

Reaction sequence 13 (genes listed for only part of it)
1) L-Glutamyl-tRNA(Glu) <=> (S)-4-Amino-5-oxopentanoate. Reaction R04109. No gene is listed for this step.
2) (S)-4-Amino-5-oxopentanoate <=> 5-Aminolevulinate. Reaction R02272 (E8M01_10025, E8M01_19940, E8M01_31245), as in step 3 of reaction sequence 10.
3) 5-Aminolevulinate <=> Porphobilinogen. Reaction R00036 (hemB), as in step 4 of reaction sequence 10.
4) Porphobilinogen <=> Hydroxymethylbilane. Reaction R00084 (hemC), as in step 5 of reaction sequence 10.
5) Hydroxymethylbilane <=> Uroporphyrinogen III. Reaction R03165 (E8M01_12185), as in step 6 of reaction sequence 10.
6) Uroporphyrinogen III <=> Precorrin 2. 2 S-Adenosyl-L-methionine + Uroporphyrinogen III <=> 2 S-Adenosyl-L-homocysteine + Precorrin 2 (R03194, EC 2.1.1.107). Catalysed by uroporphyrin-III C-methyltransferase / precorrin-2 dehydrogenase / sirohydrochlorin ferrochelatase: cobA (E8M01_12750), cobA (E8M01_30640); uroporphyrin-III C-methyltransferase: cobA (E8M01_31100).
7) Precorrin 2 <=> Sirohydrochlorin. Precorrin 2 + NAD+ <=> Sirohydrochlorin + NADH + H+ (R03947, EC 1.3.1.76). Catalysed by uroporphyrin-III C-methyltransferase / precorrin-2 dehydrogenase / sirohydrochlorin ferrochelatase: cobA.
8) Sirohydrochlorin <=> Siroheme. Siroheme + 2 H+ <=> Fe2+ + Sirohydrochlorin (R02864, EC 4.99.1.4). Catalysed by uroporphyrin-III C-methyltransferase / precorrin-2 dehydrogenase / sirohydrochlorin ferrochelatase: cobA.

Reaction sequence 14 (genes listed for only part of it)
1) Acetyl-CoA + Oxaloacetate <=> Citrate. Citrate + CoA <=> Acetyl-CoA + H2O + Oxaloacetate (R00351, EC 2.3.3.1). Catalysed by citrate synthase: E8M01_12310, E8M01_12315, gltA (E8M01_31860).
2) Citrate <=> cis-Aconitate. Citrate <=> cis-Aconitate + H2O (R01325, EC 4.2.1.3). Catalysed by aconitate hydratase: acnA (E8M01_10435).
3) cis-Aconitate <=> Isocitrate. Isocitrate <=> cis-Aconitate + H2O (R01900, EC 4.2.1.3). Catalysed by aconitate hydratase: acnA.
4) Isocitrate <=> Glyoxylate. Reaction R00479. No gene is listed for this step.
5) Acetyl-CoA + Glyoxylate <=> (S)-Malate. (S)-Malate + CoA <=> Acetyl-CoA + H2O + Glyoxylate (R00472, EC 2.3.3.9). Catalysed by malate synthase: aceB (E8M01_16535).
6) (S)-Malate <=> Oxaloacetate. (S)-Malate + NAD+ <=> Oxaloacetate + NADH + H+ (R00342, EC 1.1.1.37). Catalysed by malate dehydrogenase: mdh (E8M01_19060).

Reaction sequence 15
1) L-Valine <=> 3-Methyl-2-oxobutanoic acid. Reaction R01214 (E8M01_05300, E8M01_21130), as in step 5 of reaction sequence 1.
2) 3-Methyl-2-oxobutanoic acid <=> 2-Dehydropantoate. 5,10-Methylenetetrahydrofolate + 3-Methyl-2-oxobutanoic acid + H2O <=> Tetrahydrofolate + 2-Dehydropantoate (R01226, EC 2.1.2.11). Catalysed by 3-methyl-2-oxobutanoate hydroxymethyltransferase: panB (E8M01_21670).
3) 2-Dehydropantoate <=> (R)-Pantoate. (R)-Pantoate + NADP+ <=> 2-Dehydropantoate + NADPH + H+ (R02472, EC 1.1.1.169). Catalysed by 2-dehydropantoate 2-reductase: E8M01_09450, E8M01_11820, panE (E8M01_14580), E8M01_16165, E8M01_19735.
4) New starting compound: L-Aspartate <=> beta-Alanine. L-Aspartate <=> beta-Alanine + CO2 (R00489, EC 4.1.1.15). Catalysed by glutamate decarboxylase: E8M01_26190.
5) (R)-Pantoate + beta-Alanine <=> Pantothenate. ATP + (R)-Pantoate + beta-Alanine <=> AMP + Diphosphate + Pantothenate (R02473, EC 6.3.2.1). Catalysed by pantoate--beta-alanine ligase: E8M01_34640.

Reaction sequence 16 (genes listed for only part of it)
1) Ammonia <=> L-Glutamine. ATP + L-Glutamate + Ammonia <=> ADP + Orthophosphate + L-Glutamine (R00253, EC 6.3.1.2). Catalysed by glutamine synthetase: E8M01_28720, glnA (E8M01_34565).
2) L-Glutamine <=> Carbamoyl phosphate. 2 ATP + L-Glutamine + HCO3- + H2O <=> 2 ADP + Orthophosphate + L-Glutamate + Carbamoyl phosphate (R00575, EC 6.3.5.5). Catalysed by carbamoyl-phosphate synthase large subunit: carB (E8M01_05380); carbamoyl-phosphate synthase small subunit: carA (E8M01_05360).
3) Carbamoyl phosphate <=> L-Citrulline. Carbamoyl phosphate + L-Ornithine <=> Orthophosphate + L-Citrulline (R01398, EC 2.1.3.3). Catalysed by ornithine carbamoyltransferase: argF (E8M01_08665).
4) L-Citrulline <=> N-(L-Arginino)succinate. ATP + L-Citrulline + L-Aspartate <=> AMP + Diphosphate + N-(L-Arginino)succinate (R01954, EC 6.3.4.5). Catalysed by argininosuccinate synthase: E8M01_09880.
5) N-(L-Arginino)succinate <=> L-Arginine. N-(L-Arginino)succinate <=> Fumarate + L-Arginine (R01086, EC 4.3.2.1). Catalysed by argininosuccinate lyase: argH (E8M01_09860).
6) L-Arginine <=> CO2 + Ammonia. Reaction R13308. No gene is listed for this step.

Reaction sequence 17 (genes listed for only part of it)
1) Dimethylallyl diphosphate + Isopentenyl diphosphate <=> Geranyl diphosphate. Dimethylallyl diphosphate + Isopentenyl diphosphate <=> Diphosphate + Geranyl diphosphate (R01658, EC 2.5.1.1). Catalysed by farnesyl diphosphate synthase: E8M01_09240.
2) Geranyl diphosphate + Isopentenyl diphosphate <=> trans,trans-Farnesyl diphosphate. Geranyl diphosphate + Isopentenyl diphosphate <=> Diphosphate + trans,trans-Farnesyl diphosphate (R02003, EC 2.5.1.10). Catalysed by farnesyl diphosphate synthase: E8M01_09240.
3) trans,trans-Farnesyl diphosphate + Isopentenyl diphosphate <=> Geranylgeranyl diphosphate. Reaction R02061. No gene is listed for this step.

Name of this pathway: Biosynthesis of secondary metabolites - Phreatobacter stygius
KEGG pathway pstg01110
Class: Pathway map
